Organism: Saccharomyces cerevisiae S288C
Source: YMDB

## Reactions of these enzymes among the pathway's metabolites
1. PA(14:0/18:0) + Hydrogen Ion + Cytidine triphosphate => Pyrophosphate + CDP-DG(14:0/18:0); enzyme: Phosphatidate cytidylyltransferase (CDS1), Phosphatidate cytidylyltransferase, mitochondrial (TAM41)
2. CDP-DG(14:0/18:0) + Glycerol 3-phosphate => PGP(14:0/18:0) + Hydrogen Ion + Cytidine monophosphate; enzyme: CDP-diacylglycerol--glycerol-3-phosphate 3-phosphatidyltransferase (PGS1)
3. PGP(14:0/18:0) + Water => Phosphate + PG(14:0/18:0); enzyme: Phosphatidylglycerophosphatase GEP4, mitochondrial (GEP4)
4. PG(14:0/18:0) + CDP-DG(20:0/20:0) => Cytidine monophosphate + Hydrogen Ion + CL(14:0/18:0/20:0/20:0); enzyme: Cardiolipin synthase (CRD1)
5. CL(14:0/18:0/20:0/20:0) => 1-MLCL(0:0/14:0/18:0/20:0); enzyme: Cld1p (N1P9W4)
6. 2-MLCL(14:0/18:0/20:0/0:0) => CL(14:0/18:0/20:0/20:0); enzyme: Taz1p (N1NWI7)

## Proteins
Probable 1-acyl-sn-glycerol-3-phosphate acyltransferase (SLC1, YDL052C, P33333); Glycerol-3-phosphate O-acyltransferase 1 (GPT1, YBL011W, P32784); Glycerol-3-phosphate O-acyltransferase 2 (GPT2, YKR067W, P36148); Lysophospholipid acyltransferase (ALE1, YOR175C, Q08548); CDP-diacylglycerol--glycerol-3-phosphate 3-phosphatidyltransferase (PGS1, YCL004W, P25578); Phosphatidate cytidylyltransferase (CDS1, YBR029C, P38221); Cardiolipin synthase (CRD1, YDL142C, Q07560); Lipase 5 (TGL5, YOR081C, Q12043); Lipase 4 (TGL4, YKR089C, P36165); Phosphatidylglycerophosphatase GEP4, mitochondrial (GEP4, YHR100C, P38812); Taz1p (N1NWI7); Cld1p (N1P9W4); Mitochondrial distribution and morphology protein 35 (MDM35, YKL053C-A, O60200); Mitochondrial distribution and morphology protein 10 (MDM10, YAL010C, P18409); Maintenance of mitochondrial morphology protein 1 (MMM1, YLL006W, P41800); Mitochondrial distribution and morphology protein 34 (MDM34, YGL219C, P53083); Phosphatidate cytidylyltransferase, mitochondrial (TAM41, YGR046W, P53230); Protein UPS1, mitochondrial (UPS1, YLR193C, Q05776); Lysophosphatidic acid:oleoyl-CoA acyltransferase 1 (LOA1, YPR139C, Q06508); Mitochondrial distribution and morphology protein 12 (MDM12, YOL009C, Q92328)

## Metabolites
Coenzyme A; Glycerol 3-phosphate; Pyrophosphate; LPA(16:0/0:0); Cytidine triphosphate; Palmityl-CoA; Dihydroxyacetone phosphate; Cytidine monophosphate; NADPH; NADP; hexadec-2-enoyl-CoA; palmitoyl-CoA; hydron; water; phosphate; PA(16:0/16:1(9Z)); CL(14:0/18:0/20:0/20:0); 1-MLCL(0:0/14:0/18:0/20:0); 2-MLCL(14:0/18:0/20:0/0:0); CDP-DG(14:0/18:0); CDP-DG(20:0/20:0); PA(14:0/18:0); PGP(14:0/18:0); PG(14:0/18:0); Glycerone phosphate

Pathway: Cardiolipin Biosynthesis CL(14:0/18:0/20:0/20:0) (PW009256)